796_or_mb1_mdr_rdr_dp_mb2_lib_bz_fix (JorgeAEP/JorgeEspejel_MasterThesis): Transport, Inner Membrane (part 2 of 2)
Organism: an organism or community that the file does not name
261 reactions and 105 genes.
The model file names no subsystems; reactions are grouped by the subsystem or pathway that their identifiers have in BiGG, VMH, KEGG or MetaCyc, so a group may be only a fragment of its pathway.

137. Nitrate transport in via proton symport (periplasm) (NO3t2pp)
   H+ [periplasm] + Nitrate [periplasm] => H+ [cytosol] + Nitrate [cytosol]
   Genes: CPMLCC_00996

138. Oxaloacetate transport via proton symport 2 H  periplasm (OAAt2_2pp)
   2 H+ [periplasm] + Oxaloacetate [periplasm] => 2 H+ [cytosol] + Oxaloacetate [cytosol]
   Genes: CPMLCC_04041

139. Orotate transport via proton symport (2 H) (periplasm) (OROTt2_2pp)
   2 H+ [periplasm] + Orotate [periplasm] => 2 H+ [cytosol] + Orotate [cytosol]
   Genes: CPMLCC_04041

140. Oxalate:Formate antiporter (periplasm) (OXFOt4pp)
   Formate [cytosol] + Oxalate [periplasm] <=> Formate [periplasm] + Oxalate [cytosol]

141. Phosphatidate transport via ABC system (n-C12:0, periplasm) (PA120abcpp)
   ATP [cytosol] + H2O [cytosol] + 1,2-didodecanoyl-sn-glycerol 3-phosphate [cytosol] => ADP [cytosol] + H+ [cytosol] + 1,2-didodecanoyl-sn-glycerol 3-phosphate [periplasm] + Phosphate [cytosol]
   Genes: CPMLCC_02724 or CPMLCC_03853

142. Phosphatidate transport via ABC system (n-C14:0, periplasm) (PA140abcpp)
   ATP [cytosol] + H2O [cytosol] + 1,2-ditetradecanoyl-sn-glycerol 3-phosphate [cytosol] => ADP [cytosol] + H+ [cytosol] + 1,2-ditetradecanoyl-sn-glycerol 3-phosphate [periplasm] + Phosphate [cytosol]
   Genes: CPMLCC_02724

143. Phosphatidate transport via ABC system (n-C14:1, periplasm) (PA141abcpp)
   ATP [cytosol] + H2O [cytosol] + 1,2-ditetradec-7-enoyl-sn-glycerol 3-phosphate [cytosol] => ADP [cytosol] + H+ [cytosol] + 1,2-ditetradec-7-enoyl-sn-glycerol 3-phosphate [periplasm] + Phosphate [cytosol]
   Genes: CPMLCC_02724

144. Phosphatidate transport via ABC system (n-C16:0, periplasm) (PA160abcpp)
   ATP [cytosol] + H2O [cytosol] + 1,2-dihexadecanoyl-sn-glycerol 3-phosphate [cytosol] => ADP [cytosol] + H+ [cytosol] + 1,2-dihexadecanoyl-sn-glycerol 3-phosphate [periplasm] + Phosphate [cytosol]
   Genes: CPMLCC_02724 or CPMLCC_03853

145. Phosphatidate transport via ABC system (n-C16:1, periplasm) (PA161abcpp)
   ATP [cytosol] + H2O [cytosol] + 1,2-dihexadec-9-enoyl-sn-glycerol 3-phosphate [cytosol] => ADP [cytosol] + H+ [cytosol] + 1,2-dihexadec-9-enoyl-sn-glycerol 3-phosphate [periplasm] + Phosphate [cytosol]
   Genes: CPMLCC_02724 or CPMLCC_03853

146. Phosphatidate transport via ABC system (n-C18:0, periplasm) (PA180abcpp)
   ATP [cytosol] + H2O [cytosol] + 1,2-dioctadecanoyl-sn-glycerol 3-phosphate [cytosol] => ADP [cytosol] + H+ [cytosol] + 1,2-dioctadecanoyl-sn-glycerol 3-phosphate [periplasm] + Phosphate [cytosol]
   Genes: CPMLCC_02724 or CPMLCC_03853

147. Phosphatidate transport via ABC system (n-C18:1, periplasm) (PA181abcpp)
   ATP [cytosol] + H2O [cytosol] + 1,2-dioctadec-11-enoyl-sn-glycerol 3-phosphate [cytosol] => ADP [cytosol] + H+ [cytosol] + 1,2-dioctadec-11-enoyl-sn-glycerol 3-phosphate [periplasm] + Phosphate [cytosol]
   Genes: CPMLCC_02724 or CPMLCC_03853

148. Phosphatidylethanolamine transport via ABC system (n-C12:0, periplasm) (PE120abcpp)
   ATP [cytosol] + H2O [cytosol] + Phosphatidylethanolamine (didodecanoyl, n-C12:0) [cytosol] => ADP [cytosol] + H+ [cytosol] + Phosphatidylethanolamine (didodecanoyl, n-C12:0) [periplasm] + Phosphate [cytosol]
   Genes: CPMLCC_02724 or CPMLCC_03853

149. Phosphatidylethanolamine transport via ABC system (n-C14:0, periplasm) (PE140abcpp)
   ATP [cytosol] + H2O [cytosol] + Phosphatidylethanolamine (ditetradecanoyl, n-C14:0) [cytosol] => ADP [cytosol] + H+ [cytosol] + Phosphatidylethanolamine (ditetradecanoyl, n-C14:0) [periplasm] + Phosphate [cytosol]
   Genes: CPMLCC_02724 or CPMLCC_03853

150. Phosphatidylethanolamine transport via ABC system (n-C14:1, periplasm) (PE141abcpp)
   ATP [cytosol] + H2O [cytosol] + Phosphatidylethanolamine (ditetradec-7-enoyl, n-C14:1) [cytosol] => ADP [cytosol] + H+ [cytosol] + Phosphatidylethanolamine (ditetradec-7-enoyl, n-C14:1) [periplasm] + Phosphate [cytosol]
   Genes: CPMLCC_02724 or CPMLCC_03853

151. Phosphatidylethanolamine transport via ABC system (n-C16:0, periplasm) (PE160abcpp)
   ATP [cytosol] + H2O [cytosol] + Phosphatidylethanolamine (dihexadecanoyl, n-C16:0) [cytosol] => ADP [cytosol] + H+ [cytosol] + Phosphatidylethanolamine (dihexadecanoyl, n-C16:0) [periplasm] + Phosphate [cytosol]
   Genes: CPMLCC_02724 or CPMLCC_03853

152. Phosphatidylethanolamine transport via ABC system (n-C16:1, periplasm) (PE161abcpp)
   ATP [cytosol] + H2O [cytosol] + Phosphatidylethanolamine (dihexadec-9enoyl, n-C16:1) [cytosol] => ADP [cytosol] + H+ [cytosol] + Phosphatidylethanolamine (dihexadec-9enoyl, n-C16:1) [periplasm] + Phosphate [cytosol]
   Genes: CPMLCC_02724 or CPMLCC_03853

153. Phosphatidylethanolamine transport via ABC system (n-C18:0, periplasm) (PE180abcpp)
   ATP [cytosol] + H2O [cytosol] + Phosphatidylethanolamine (dioctadecanoyl, n-C18:0) [cytosol] => ADP [cytosol] + H+ [cytosol] + Phosphatidylethanolamine (dioctadecanoyl, n-C18:0) [periplasm] + Phosphate [cytosol]
   Genes: CPMLCC_02724 or CPMLCC_03853

154. Phosphatidylethanolamine transport via ABC system (n-C18:1, periplasm) (PE181abcpp)
   ATP [cytosol] + H2O [cytosol] + Phosphatidylethanolamine (dioctadec-11-enoyl, n-C18:1) [cytosol] => ADP [cytosol] + H+ [cytosol] + Phosphatidylethanolamine (dioctadec-11-enoyl, n-C18:1) [periplasm] + Phosphate [cytosol]
   Genes: CPMLCC_02724 or CPMLCC_03853

155. Phosphatidylglycerol transport via ABC system (n-C12:0, periplasm) (PG120abcpp)
   ATP [cytosol] + H2O [cytosol] + Phosphatidylglycerol (didodecanoyl, n-C12:0) [cytosol] => ADP [cytosol] + H+ [cytosol] + Phosphatidylglycerol (didodecanoyl, n-C12:0) [periplasm] + Phosphate [cytosol]
   Genes: CPMLCC_02724 or CPMLCC_03853

156. Phosphatidylglycerol transport via ABC system (n-C14:0, periplasm) (PG140abcpp)
   ATP [cytosol] + H2O [cytosol] + Phosphatidylglycerol (ditetradecanoyl, n-C14:0) [cytosol] => ADP [cytosol] + H+ [cytosol] + Phosphatidylglycerol (ditetradecanoyl, n-C14:0) [periplasm] + Phosphate [cytosol]
   Genes: CPMLCC_02724 or CPMLCC_03853

157. Phosphatidylglycerol transport via ABC system (n-C14:1, periplasm) (PG141abcpp)
   ATP [cytosol] + H2O [cytosol] + Phosphatidylglycerol (ditetradec-7-enoyl, n-C14:1) [cytosol] => ADP [cytosol] + H+ [cytosol] + Phosphatidylglycerol (ditetradec-7-enoyl, n-C14:1) [periplasm] + Phosphate [cytosol]
   Genes: CPMLCC_02724 or CPMLCC_03853

158. Phosphatidylglycerol transport via ABC system (n-C16:0, periplasm) (PG160abcpp)
   ATP [cytosol] + H2O [cytosol] + Phosphatidylglycerol (dihexadecanoyl, n-C16:0) [cytosol] => ADP [cytosol] + H+ [cytosol] + Phosphatidylglycerol (dihexadecanoyl, n-C16:0) [periplasm] + Phosphate [cytosol]
   Genes: CPMLCC_02724 or CPMLCC_03853

159. Phosphatidylglycerol transport via ABC system (n-C16:1, periplasm) (PG161abcpp)
   ATP [cytosol] + H2O [cytosol] + Phosphatidylglycerol (dihexadec-9-enoyl, n-C16:1) [cytosol] => ADP [cytosol] + H+ [cytosol] + Phosphatidylglycerol (dihexadec-9-enoyl, n-C16:1) [periplasm] + Phosphate [cytosol]
   Genes: CPMLCC_02724 or CPMLCC_03853

160. Phosphatidylglycerol transport via ABC system (n-C18:0, periplasm) (PG180abcpp)
   ATP [cytosol] + H2O [cytosol] + Phosphatidylglycerol (dioctadecanoyl, n-C18:0) [cytosol] => ADP [cytosol] + H+ [cytosol] + Phosphatidylglycerol (dioctadecanoyl, n-C18:0) [periplasm] + Phosphate [cytosol]
   Genes: CPMLCC_02724 or CPMLCC_03853

161. Phosphatidylglycerol transport via ABC system (n-C18:1, periplasm) (PG181abcpp)
   ATP [cytosol] + H2O [cytosol] + Phosphatidylglycerol (dioctadec-11-enoyl, n-C18:1) [cytosol] => ADP [cytosol] + H+ [cytosol] + Phosphatidylglycerol (dioctadec-11-enoyl, n-C18:1) [periplasm] + Phosphate [cytosol]
   Genes: CPMLCC_02724 or CPMLCC_03853

162. Phosphatidylglycerophosphate transport via ABC system (n-C12:0, periplasm) (PGP120abcpp)
   ATP [cytosol] + H2O [cytosol] + Phosphatidylglycerophosphate (didodecanoyl, n-C12:0) [cytosol] => ADP [cytosol] + H+ [cytosol] + Phosphatidylglycerophosphate (didodecanoyl, n-C12:0) [periplasm] + Phosphate [cytosol]
   Genes: CPMLCC_02724 or CPMLCC_03853

163. Phosphatidylglycerophosphate transport via ABC system (n-C14:0, periplasm) (PGP140abcpp)
   ATP [cytosol] + H2O [cytosol] + Phosphatidylglycerophosphate (ditetradecanoyl, n-C14:0) [cytosol] => ADP [cytosol] + H+ [cytosol] + Phosphatidylglycerophosphate (ditetradecanoyl, n-C14:0) [periplasm] + Phosphate [cytosol]
   Genes: CPMLCC_02724 or CPMLCC_03853

164. Phosphatidylglycerophosphate transport via ABC system (n-C14:1, periplasm) (PGP141abcpp)
   ATP [cytosol] + H2O [cytosol] + Phosphatidylglycerophosphate (ditetradec-7-enoyl, n-C14:1) [cytosol] => ADP [cytosol] + H+ [cytosol] + Phosphatidylglycerophosphate (ditetradec-7-enoyl, n-C14:1) [periplasm] + Phosphate [cytosol]
   Genes: CPMLCC_02724 or CPMLCC_03853

165. Phosphatidylglycerophosphate transport via ABC system (n-C16:0, periplasm) (PGP160abcpp)
   ATP [cytosol] + H2O [cytosol] + Phosphatidylglycerophosphate (dihexadecanoyl, n-C16:0) [cytosol] => ADP [cytosol] + H+ [cytosol] + Phosphatidylglycerophosphate (dihexadecanoyl, n-C16:0) [periplasm] + Phosphate [cytosol]
   Genes: CPMLCC_02724 or CPMLCC_03853

166. Phosphatidylglycerophosphate transport via ABC system (n-C16:1, periplasm) (PGP161abcpp)
   ATP [cytosol] + H2O [cytosol] + Phosphatidylglycerophosphate (dihexadec-9-enoyl, n-C16:1) [cytosol] => ADP [cytosol] + H+ [cytosol] + Phosphatidylglycerophosphate (dihexadec-9-enoyl, n-C16:1) [periplasm] + Phosphate [cytosol]
   Genes: CPMLCC_02724 or CPMLCC_03853

167. Phosphatidylglycerophosphate transport via ABC system (n-C18:0, periplasm) (PGP180abcpp)
   ATP [cytosol] + H2O [cytosol] + Phosphatidylglycerophosphate (dioctadecanoyl, n-C18:0) [cytosol] => ADP [cytosol] + H+ [cytosol] + Phosphatidylglycerophosphate (dioctadecanoyl, n-C18:0) [periplasm] + Phosphate [cytosol]
   Genes: CPMLCC_02724 or CPMLCC_03853

168. Phosphatidylglycerophosphate transport via ABC system (n-C18:1, periplasm) (PGP181abcpp)
   ATP [cytosol] + H2O [cytosol] + Phosphatidylglycerophosphate (dioctadec-11-enoyl, n-C18:1) [cytosol] => ADP [cytosol] + H+ [cytosol] + Phosphatidylglycerophosphate (dioctadec-11-enoyl, n-C18:1) [periplasm] + Phosphate [cytosol]
   Genes: CPMLCC_02724 or CPMLCC_03853

169. Inorganic diphosphatase (one proton translocation) (periplasm) (PPA_1pp), EC 3.6.1.1
   H2O [cytosol] + Diphosphate [cytosol] => H+ [periplasm] + 2 Phosphate [cytosol]
   Genes: CPMLCC_00705

170. Na+/Propionate symporter (periplasm) (PPAt4pp)
   Sodium [periplasm] + Propionate (n-C3:0) [periplasm] => Sodium [cytosol] + Propionate (n-C3:0) [cytosol]

171. Pyrrolo quinoline quinone transport inner membrane (PQQH2tpp)
   Reduced pyrroloquinoline-quinone [cytosol] <=> Reduced pyrroloquinoline-quinone [periplasm]

172. Pyrrolo quinoline quinone transport inner membrane (PQQtpp)
   Pyrroloquinoline-quinone [cytosol] <=> Pyrroloquinoline-quinone [periplasm]

173. L-Prolinylglycine (Pro-Gly) transport via ABC system (periplasm) (PROGLYabcpp)
   ATP [cytosol] + H2O [cytosol] + L-Prolinylglycine [periplasm] => ADP [cytosol] + H+ [cytosol] + Phosphate [cytosol] + L-Prolinylglycine [cytosol]
   Genes: CPMLCC_01752

174. L-proline transport via ABC system (periplasm) (PROabcpp)
   ATP [cytosol] + H2O [cytosol] + L-Proline [periplasm] => ADP [cytosol] + H+ [cytosol] + Phosphate [cytosol] + L-Proline [cytosol]
   Genes: CPMLCC_01004

175. L-proline reversible transport via proton symport (periplasm) (PROt2rpp)
   H+ [periplasm] + L-Proline [periplasm] => H+ [cytosol] + L-Proline [cytosol]
   Genes: CPMLCC_02332

176. Putrescine transport via ABC system (periplasm) (PTRCabcpp), EC 3.6.3.31
   ATP [cytosol] + H2O [cytosol] + Putrescine [periplasm] => ADP [cytosol] + H+ [cytosol] + Phosphate [cytosol] + Putrescine [cytosol]
   Genes: CPMLCC_01135 or CPMLCC_02544 or (CPMLCC_02544 and CPMLCC_02546) or (CPMLCC_02544 and CPMLCC_02547) or (CPMLCC_02545 and CPMLCC_02546) or (CPMLCC_02544 and CPMLCC_02545 and CPMLCC_02546)

177. Pyridoxamine import (PYDAMtpp)
   Pyridoxamine [periplasm] => Pyridoxamine [cytosol]

178. Pyruvate transport via sodium symport (PYRt4pp)
   Sodium [periplasm] + Pyruvate [periplasm] => Sodium [cytosol] + Pyruvate [cytosol]

179. P methyltoluene passive diffusion (P_XYLtpp)
   P-methyltoluene [periplasm] => P-methyltoluene [cytosol]

180. Quinate transport (periplasm) (QUIN2tpp)
   Quinate [periplasm] <=> Quinate [cytosol]

181. Quinateproton symport transport (QUINtpp)
   H+ [periplasm] + Quinate [periplasm] => H+ [cytosol] + Quinate [cytosol]
   Genes: CPMLCC_02332

182. R 3 Hydroxy acid transport diffusion C100   periplasm (RHA100tpp)
   3 hydroxydecanoic acid [periplasm] <=> 3 hydroxydecanoic acid [cytosol]

183. R 3 Hydroxy acid transport diffusion C101   periplasm (RHA101tpp)
   3 Hydroxy 4Z decenic acid [periplasm] <=> 3 Hydroxy 4Z decenic acid [cytosol]

184. R 3 Hydroxy acid transport diffusion C120   periplasm (RHA120tpp)
   3 Hydroxydodecanoic acid [periplasm] <=> 3 Hydroxydodecanoic acid [cytosol]

185. R 3 Hydroxy acid transport diffusion C121d6   periplasm (RHA121d6tpp)
   3 Hydroxydodecanoic 6 en acid [periplasm] <=> 3 Hydroxydodecanoic 6 en acid [cytosol]

186. R 3 Hydroxy acid transport diffusion C121   periplasm (RHA121tpp)
   3 Hydroxydodecanoic 5 en acid [periplasm] <=> 3 Hydroxydodecanoic 5 en acid [cytosol]

187. R 3 Hydroxy acid transport diffusion C140   periplasm (RHA140tpp)
   3 Hydroxytetradecanoic acid [periplasm] <=> 3 Hydroxytetradecanoic acid [cytosol]

188. R 3 Hydroxy acid transport diffusion C141   periplasm (RHA141d5tpp)
   3 hydroxy 5Z tetradecenic acid [periplasm] <=> 3 hydroxy 5Z tetradecenic acid [cytosol]

189. R 3 Hydroxy acid transport diffusion C141   periplasm (RHA141tpp)
   3 hydroxy cis myristol 7 en [periplasm] <=> 3 hydroxy cis myristol 7 en [cytosol]

190. R 3 Hydroxy acid transport diffusion C142   periplasm (RHA142tpp)
   3 hydroxy 5Z 8Z tetradecedienic acid [periplasm] <=> 3 hydroxy 5Z 8Z tetradecedienic acid [cytosol]

191. R 3 Hydroxy acid transport diffusion C160   periplasm (RHA160tpp)
   3 Hydroxyhexadecanoic acid [periplasm] <=> 3 Hydroxyhexadecanoic acid [cytosol]

192. R 3 Hydroxy acid transport diffusion C60   periplasm (RHA60tpp)
   3 hydroxyhexanoic acid [periplasm] <=> 3 hydroxyhexanoic acid [cytosol]

193. R 3 Hydroxy acid transport diffusion C70   periplasm (RHA70tpp)
   3 hydroxyheptanoic acid [periplasm] <=> 3 hydroxyheptanoic acid [cytosol]

194. R 3 Hydroxy acid transport diffusion C80   periplasm (RHA80tpp)
   3 hydroxyoctanoic acid [periplasm] <=> 3 hydroxyoctanoic acid [cytosol]

195. R 3 Hydroxy acid transport diffusion C90   periplasm (RHA90tpp)
   3 hydroxynonanoic acid [periplasm] <=> 3 hydroxynonanoic acid [cytosol]

196. R 3 Hydroxyphenyl acid transport diffusion C100   periplasm (RHAP100tpp)
   3 Hydroxy 10 phenyldecanoic acid [periplasm] <=> 3 Hydroxy 10 phenyldecanoic acid [cytosol]

197. R 3 Hydroxyphenyl acid transport diffusion C40   periplasm (RHAP40tpp)
   3 Hydroxyphenylbutanoic acid [periplasm] <=> 3 Hydroxyphenylbutanoic acid [cytosol]

198. R 3 Hydroxyphenyl acid transport diffusion C50   periplasm (RHAP50tpp)
   3 Hydroxy 5 phenylpentanoic acic [periplasm] <=> 3 Hydroxy 5 phenylpentanoic acic [cytosol]

199. R 3 Hydroxyphenyl acid transport diffusion C60   periplasm (RHAP60tpp)
   3 Hydroxy 6 phenylhexanoic acid [periplasm] <=> 3 Hydroxy 6 phenylhexanoic acid [cytosol]

200. R 3 Hydroxyphenyl acid transport diffusion C70   periplasm (RHAP70tpp)
   3 Hydroxy 7 phenylheptanoic acid [periplasm] <=> 3 Hydroxy 7 phenylheptanoic acid [cytosol]

201. R 3 Hydroxyphenyl acid transport diffusion C80   periplasm (RHAP80tpp)
   3 Hydroxy 8 phenyloctanoic acid [periplasm] <=> 3 Hydroxy 8 phenyloctanoic acid [cytosol]

202. R 3 Hydroxyphenyl acid transport diffusion C90   periplasm (RHAP90tpp)
   3 Hydroxy 9 phenylnonanoic acid [periplasm] <=> 3 Hydroxy 9 phenylnonanoic acid [cytosol]

203. R 3 Hydroxyacetylthio acid transport diffusion C60   periplasm (RHAT60tpp)
   3 Hydroxy 6acetylthiohexanoic acid [periplasm] <=> 3 Hydroxy 6acetylthiohexanoic acid [cytosol]

204. D-ribose transport via ABC system (periplasm) (RIBabcpp), EC 3.6.3.17
   ATP [cytosol] + H2O [cytosol] + D-Ribose [periplasm] => ADP [cytosol] + H+ [cytosol] + Phosphate [cytosol] + D-Ribose [cytosol]
   Genes: CPMLCC_04028 or (CPMLCC_01203 and CPMLCC_04028) or (CPMLCC_02085 and CPMLCC_04028) or (CPMLCC_04027 and CPMLCC_04028) or (CPMLCC_04027 and CPMLCC_04028 and CPMLCC_04029)

205. L-rhamnose transport via proton symport (periplasm) (RMNtpp)
   H+ [periplasm] + L-Rhamnose [periplasm] => H+ [cytosol] + L-Rhamnose [cytosol]
   Genes: CPMLCC_03306

206. Salmochelin S4 transport via ABC system periplasm (SALCHS4abcpp)
   ATP [cytosol] + H2O [cytosol] + Salmochelin-S4 [cytosol] => ADP [cytosol] + H+ [cytosol] + Phosphate [cytosol] + Salmochelin-S4 [periplasm]
   Genes: CPMLCC_01731

207. Salmochelin SX facilitated transport periplasm (SALCHSXtpp)
   Salmochelin-SX [periplasm] <=> Salmochelin-SX [cytosol]

208. Shikimate transport in via proton symport (periplasm) (SKMt2pp)
   H+ [periplasm] + Shikimate [periplasm] => H+ [cytosol] + Shikimate [cytosol]
   Genes: CPMLCC_02332 or CPMLCC_02592

209. Sulfite transport via ABC system (periplasm) (SO3abcpp)
   ATP [cytosol] + H2O [cytosol] + Sulfite [periplasm] => ADP [cytosol] + H+ [cytosol] + Phosphate [cytosol] + Sulfite [cytosol]
   Genes: (CPMLCC_01547 and CPMLCC_01549) or (CPMLCC_01547 and CPMLCC_01548 and CPMLCC_01549 and CPMLCC_03075)

210. Sulfate transport via sodium symport (SO4t4pp_1)
   Sodium [periplasm] + Sulfate [periplasm] => Sodium [cytosol] + Sulfate [cytosol]
   Genes: CPMLCC_04559

211. Sucrose transport via PEP:Pyr  (periplasm) (SUCptspp)
   Phosphoenolpyruvate [cytosol] + Sucrose [periplasm] => Pyruvate [cytosol] + Sucrose 6-phosphate [cytosol]
   Genes: CPMLCC_02459 and CPMLCC_03742

212. Sulfoacetate transport via ABC system (periplasm) (SULFACabcpp)
   ATP [cytosol] + H2O [cytosol] + Sulfoacetate [periplasm] => ADP [cytosol] + H+ [cytosol] + Phosphate [cytosol] + Sulfoacetate [cytosol]
   Genes: CPMLCC_00583 or CPMLCC_00584 or CPMLCC_01136 or CPMLCC_02192 or (CPMLCC_00583 and CPMLCC_00584) or (CPMLCC_00579 and CPMLCC_00583 and CPMLCC_00584) or (CPMLCC_00583 and CPMLCC_00584 and CPMLCC_03773)

213. T4HCINNM transport via diffusion  periplasm (T4HCINNMtpp)
   Trans 4 Hydroxycinnamate [periplasm] <=> Trans 4 Hydroxycinnamate [cytosol]

214. Taurine transport via ABC system (periplasm) (TAURabcpp), EC 3.6.3.36
   ATP [cytosol] + H2O [cytosol] + Taurine [periplasm] => ADP [cytosol] + H+ [cytosol] + Phosphate [cytosol] + Taurine [cytosol]
   Genes: CPMLCC_01135 or CPMLCC_01136 or CPMLCC_02192 or (CPMLCC_01135 and CPMLCC_01136) or (CPMLCC_01136 and CPMLCC_02192) or (CPMLCC_00583 and CPMLCC_00584 and CPMLCC_03773)

215. Thiocyanate transport via diffusion  periplasm to periplasm (TCYNTtpp)
   Thiocyanate [periplasm] <=> Thiocyanate [cytosol]
   Genes: none (spontaneous)

216. Thymidine transport in via proton symport (periplasm) (THMDt2pp)
   H+ [periplasm] + Thymidine [periplasm] => H+ [cytosol] + Thymidine [cytosol]
   Genes: CPMLCC_00940

217. L-threonine efflux transport via proton antiport (periplasm) (THRt2pp)
   H+ [periplasm] + L-Threonine [cytosol] => H+ [cytosol] + L-Threonine [periplasm]
   Genes: CPMLCC_03687

218. Trinitrotoluene transport via diffusion  periplasm to cytosol  irreversible (TNTtpp)
   2 4 6 Trinitrotoluene [periplasm] => 2 4 6 Trinitrotoluene [cytosol]

219. Toluene transport via diffusion (TOLtpp)
   Toluene [periplasm] => Toluene [cytosol]

220. Trehalose transport via PEP:Pyr PTS (periplasm) (TREptspp), EC 2.7.1.69
   Phosphoenolpyruvate [cytosol] + Trehalose [periplasm] => Pyruvate [cytosol] + Alpha,alpha'-Trehalose 6-phosphate [cytosol]
   Genes: CPMLCC_03742 or (CPMLCC_02459 and CPMLCC_03742)

221. Tetracycline transport (TTRCYCt2pp)
   H+ [periplasm] + Tetracycline [periplasm] => H+ [cytosol] + Tetracycline [cytosol]

222. Uridine transport in via proton symport (periplasm) (URIt2pp)
   H+ [periplasm] + Uridine [periplasm] => H+ [cytosol] + Uridine [cytosol]
   Genes: CPMLCC_00940

223. L-valine transport via ABC system (periplasm) (VALabcpp)
   ATP [cytosol] + H2O [cytosol] + L-Valine [periplasm] => ADP [cytosol] + H+ [cytosol] + Phosphate [cytosol] + L-Valine [cytosol]
   Genes: CPMLCC_01004

224. Xanthosine transport via proton symport (periplasm) (XTSNt2rpp)
   H+ [periplasm] + Xanthosine [periplasm] => H+ [cytosol] + Xanthosine [cytosol]
   Genes: CPMLCC_00940

225. D-xylose transport via ABC system (periplasm) (XYLabcpp)
   ATP [cytosol] + H2O [cytosol] + D-Xylose [periplasm] => ADP [cytosol] + H+ [cytosol] + Phosphate [cytosol] + D-Xylose [cytosol]
   Genes: CPMLCC_04028

226. D-xylose transport in via proton symport (periplasm) (XYLt2pp)
   H+ [periplasm] + D-Xylose [periplasm] => H+ [cytosol] + D-Xylose [cytosol]
   Genes: CPMLCC_04172

227. Zinc transport out via antiport (periplasm) (ZN2t4pp)
   H+ [periplasm] + Potassium [periplasm] + Zinc [cytosol] => H+ [cytosol] + Potassium [cytosol] + Zinc [periplasm]
   Genes: CPMLCC_01619 or CPMLCC_03058 or (CPMLCC_00809 and CPMLCC_01619)

228. L-arabinose transport via ABC system (periplasm) (ARBabcpp), EC 3.6.3.17
   L-Arabinose [periplasm] + ATP [cytosol] + H2O [cytosol] => ADP [cytosol] + L-Arabinose [cytosol] + H+ [cytosol] + Phosphate [cytosol]
   Genes: CPMLCC_04028

229. L-arabinose transport via proton antiport (periplasm) (ARBt3ipp)
   L-Arabinose [cytosol] + H+ [periplasm] => L-Arabinose [periplasm] + H+ [cytosol]
   Genes: CPMLCC_03113

230. Lysine/Cadaverine antiporter (periplasm) (CADVtpp)
   1,5-Diaminopentane [cytosol] + H+ [periplasm] + L-Lysine [periplasm] => 1,5-Diaminopentane [periplasm] + H+ [cytosol] + L-Lysine [cytosol]
   Genes: CPMLCC_02535

231. L-lysine transport out via proton antiport (cytoplasm to periplasm) (LYSt3pp)
   H+ [periplasm] + L-Lysine [cytosol] => H+ [cytosol] + L-Lysine [periplasm]
   Genes: CPMLCC_03388

232. Choline transport via ABC system (periplasm) (CHLabcpp)
   ATP [cytosol] + Choline [periplasm] + H2O [cytosol] => ADP [cytosol] + Choline [cytosol] + H+ [cytosol] + Phosphate [cytosol]
   Genes: CPMLCC_02353

233. Choline transport via proton antiport (periplasm) (CHLt3pp)
   Choline [cytosol] + H+ [periplasm] => Choline [periplasm] + H+ [cytosol]
   Genes: CPMLCC_03823

234. D-carnitine outward transport (H+ antiport) (CRNDt2rpp)
   D-Carnitine [periplasm] + H+ [periplasm] => D-Carnitine [cytosol] + H+ [cytosol]
   Genes: CPMLCC_02332

235. L-carnitine/D-carnitine antiporter (periplasm) (CRNt8pp)
   D-Carnitine [cytosol] + L-Carnitine [periplasm] => D-Carnitine [periplasm] + L-Carnitine [cytosol]

236. Chromate transport via ABC system (periplasm) (CRO4abcpp)
   ATP [cytosol] + Chromate [periplasm] + H2O [cytosol] => ADP [cytosol] + Chromate [cytosol] + H+ [cytosol] + Phosphate [cytosol]
   Genes: (CPMLCC_01547 and CPMLCC_01549) or (CPMLCC_01547 and CPMLCC_01548 and CPMLCC_01549 and CPMLCC_03075)

237. Chromate transport out via proton antiport (cytoplasm to periplasm) (CRO4t3pp)
   Chromate [cytosol] + H+ [periplasm] => Chromate [periplasm] + H+ [cytosol]
   Genes: CPMLCC_00104

238. L-cysteine export via ABC system (cytoplasm to periplasm) (CYSabc2pp), EC 3.6.3.21
   ATP [cytosol] + L-Cysteine [cytosol] + H2O [cytosol] => ADP [cytosol] + L-Cysteine [periplasm] + H+ [cytosol] + Phosphate [cytosol]
   Genes: CPMLCC_04299

239. L-cysteine uptake via ABC system (periplasm) (CYSabcpp), EC 3.6.3.21
   ATP [cytosol] + L-Cysteine [periplasm] + H2O [cytosol] => ADP [cytosol] + L-Cysteine [cytosol] + H+ [cytosol] + Phosphate [cytosol]
   Genes: CPMLCC_01017 and CPMLCC_01018 and CPMLCC_01019

240. L-cysteine export via facilitated transport (CYStpp)
   L-Cysteine [cytosol] => L-Cysteine [periplasm]
   Genes: CPMLCC_00054 or CPMLCC_02448 or CPMLCC_02497

241. D-arabinose transport via ABC system (periplasm) (DARBabcpp)
   D Arabinose [periplasm] + ATP [cytosol] + H2O [cytosol] => ADP [cytosol] + D Arabinose [cytosol] + H+ [cytosol] + Phosphate [cytosol]
   Genes: CPMLCC_04028

242. D-arabinose transport via proton antiport (periplasm) (DARBt3ipp)
   D Arabinose [cytosol] + H+ [periplasm] => D Arabinose [periplasm] + H+ [cytosol]
   Genes: CPMLCC_03113

243. Iron (II) transport via ABC system (GTP) (periplasm) (FE2Gabcpp)
   Fe2+ [periplasm] + GTP [cytosol] + H2O [cytosol] => Fe2+ [cytosol] + GDP [cytosol] + H+ [cytosol] + Phosphate [cytosol]
   Genes: CPMLCC_02837 or CPMLCC_03491

244. Iron(II) transport out via antiport (periplasm) (FE2t4pp)
   Fe2+ [cytosol] + H+ [periplasm] + Potassium [periplasm] => Fe2+ [periplasm] + H+ [cytosol] + Potassium [cytosol]
   Genes: CPMLCC_01619 or (CPMLCC_00809 and CPMLCC_01619)

245. Glycine betaine transport via ABC system (periplasm) (GLYBabcpp)
   ATP [cytosol] + Glycine betaine [periplasm] + H2O [cytosol] => ADP [cytosol] + Glycine betaine [cytosol] + H+ [cytosol] + Phosphate [cytosol]
   Genes: CPMLCC_02353

246. Glycine betaine transport via proton antiport (periplasm) (GLYBt3pp)
   Glycine betaine [cytosol] + H+ [periplasm] => Glycine betaine [periplasm] + H+ [cytosol]
   Genes: CPMLCC_03823

247. Glycine betaine transport via proton symport (periplasm) (GLYBt2pp)
   Glycine betaine [periplasm] + H+ [periplasm] => Glycine betaine [cytosol] + H+ [cytosol]
   Genes: CPMLCC_02332

248. Guanosine transport in via proton symport (periplasm) (GSNt2pp)
   Guanosine [periplasm] + H+ [periplasm] => Guanosine [cytosol] + H+ [cytosol]
   Genes: CPMLCC_00940

249. Guanosine transport out via proton antiport (periplasm) (GSNt3pp)
   Guanosine [cytosol] + H+ [periplasm] => Guanosine [periplasm] + H+ [cytosol]
   Genes: CPMLCC_00954

250. Glutathione export via ABC system (cytoplasm to periplasm) (GTHRDabc2pp)
   ATP [cytosol] + Reduced glutathione [cytosol] + H2O [cytosol] => ADP [cytosol] + Reduced glutathione [periplasm] + H+ [cytosol] + Phosphate [cytosol]
   Genes: CPMLCC_04299

251. Reduced glutathione via ABC system (periplasm) (GTHRDabcpp)
   ATP [cytosol] + Reduced glutathione [periplasm] + H2O [cytosol] => ADP [cytosol] + Reduced glutathione [cytosol] + H+ [cytosol] + Phosphate [cytosol]
   Genes: CPMLCC_01752 and CPMLCC_01753 and CPMLCC_01754

252. Inosine transport in via proton symport (periplasm) (INSt2pp)
   H+ [periplasm] + Inosine [periplasm] => H+ [cytosol] + Inosine [cytosol]
   Genes: CPMLCC_00940

253. Inosine transport out via proton antiport (perisplasm) (INSt3pp)
   H+ [periplasm] + Inosine [cytosol] => H+ [cytosol] + Inosine [periplasm]
   Genes: CPMLCC_00954

254. Lactose transport via proton aniport (periplasm) (LCTSt3ipp)
   H+ [periplasm] + Lactose [cytosol] => H+ [cytosol] + Lactose [periplasm]
   Genes: CPMLCC_03113 or CPMLCC_04292

255. Lactose transport via proton symport (periplasm) (LCTStpp)
   H+ [periplasm] + Lactose [periplasm] => H+ [cytosol] + Lactose [cytosol]
   Genes: CPMLCC_02291

256. Melibiose transport in via symport (periplasm) (MELIBt2pp)
   H+ [periplasm] + Melibiose [periplasm] => H+ [cytosol] + Melibiose [cytosol]
   Genes: CPMLCC_01217 or CPMLCC_02291

257. Melibiose transport in via antiport (periplasm) (MELIBt3ipp)
   H+ [periplasm] + Melibiose [cytosol] => H+ [cytosol] + Melibiose [periplasm]
   Genes: CPMLCC_03113

258. Protoheme transport via ABC system  periplasm to cytosol (PHEME2abcpp)
   ATP [cytosol] + H2O [cytosol] + Protoheme [periplasm] => ADP [cytosol] + H+ [cytosol] + Protoheme [cytosol] + Phosphate [cytosol]
   Genes: CPMLCC_01211 and CPMLCC_01212 and CPMLCC_01213

259. Protoheme transport via ABC system (periplasm) (PHEMEabcpp), EC 3.6.3.41
   ATP [cytosol] + H2O [cytosol] + Protoheme [cytosol] => ADP [cytosol] + H+ [cytosol] + Protoheme [periplasm] + Phosphate [cytosol]
   Genes: (CPMLCC_03540 and CPMLCC_03543) or (CPMLCC_03540 and CPMLCC_03543 and CPMLCC_03544) or (CPMLCC_03540 and CPMLCC_03544 and CPMLCC_04731)

260. Spermidine transport via ABC system (periplasm) (SPMDabcpp), EC 3.6.3.31
   ATP [cytosol] + H2O [cytosol] + Spermidine [periplasm] => ADP [cytosol] + H+ [cytosol] + Phosphate [cytosol] + Spermidine [cytosol]
   Genes: CPMLCC_02545 and CPMLCC_02546

261. Spermidine transport out via proton antiport (periplasm) (SPMDt3pp)
   H+ [periplasm] + Spermidine [cytosol] => H+ [cytosol] + Spermidine [periplasm]
   Genes: CPMLCC_03823